Pathway: Carbon metabolism - Acinetobacter nosocomialis
KEGG pathway ano01200
Organism: Acinetobacter nosocomialis (Prokaryotes > Bacteria > other Gammaproteobacteria > Acinetobacter)
The steps and any description are KEGG's general ones. This genome's genes are matched to them by orthology.
Class: Pathway map

[Citrate cycle (TCA cycle, Krebs cycle) (module M00009, complete in this genome)]
(1) Acetyl-CoA + Oxaloacetate <=> Citrate. Citrate + CoA <=> Acetyl-CoA + H2O + Oxaloacetate (R00351, EC 2.3.3.1, 2.3.3.5). Catalysed by citrate synthase: gltA (RR32_03940); 2-methylcitrate synthase: RR32_17655.
(2) Citrate => Isocitrate. Citrate <=> cis-Aconitate + H2O (R01325, EC 4.2.1.3). Catalysed by aconitate hydratase 2 / 2-methylisocitrate dehydratase: RR32_07205; aconitate hydratase A / 2-methylisocitrate dehydratase: RR32_15380. Then: Isocitrate <=> cis-Aconitate + H2O (R01900, EC 4.2.1.3). Catalysed by aconitate hydratase 2 / 2-methylisocitrate dehydratase: RR32_07205; aconitate hydratase A / 2-methylisocitrate dehydratase: RR32_15380. Alternatively: Citrate <=> Isocitrate (R01324, EC 4.2.1.3). Catalysed by aconitate hydratase 2 / 2-methylisocitrate dehydratase: RR32_07205; aconitate hydratase A / 2-methylisocitrate dehydratase: RR32_15380.
(3) Isocitrate => 2-Oxoglutarate. Isocitrate + NADP+ <=> Oxalosuccinate + NADPH + H+ (R01899, EC 1.1.1.42). Catalysed by isocitrate dehydrogenase: RR32_05230, RR32_05240. Then: Oxalosuccinate <=> 2-Oxoglutarate + CO2 (R00268, EC 1.1.1.42). Catalysed by isocitrate dehydrogenase: RR32_05230, RR32_05240. Alternatively: Isocitrate + NADP+ <=> 2-Oxoglutarate + CO2 + NADPH + H+ (R00267, EC 1.1.1.42). Catalysed by isocitrate dehydrogenase: RR32_05230, RR32_05240.
(4) 2-Oxoglutarate + Enzyme N6-(lipoyl)lysine => [Dihydrolipoyllysine-residue succinyltransferase] S-succinyldihydrolipoyllysine. 2-Oxoglutarate + Thiamin diphosphate <=> 3-Carboxy-1-hydroxypropyl-ThPP + CO2 (R00621, EC 1.2.4.2). Catalysed by 2-oxoglutarate dehydrogenase E1 component: RR32_03965. Then: 3-Carboxy-1-hydroxypropyl-ThPP + Enzyme N6-(lipoyl)lysine <=> [Dihydrolipoyllysine-residue succinyltransferase] S-succinyldihydrolipoyllysine + Thiamin diphosphate (R03316, EC 1.2.4.2). Catalysed by 2-oxoglutarate dehydrogenase E1 component: RR32_03965. Alternatively: 2-Oxoglutarate + Enzyme N6-(lipoyl)lysine <=> [Dihydrolipoyllysine-residue succinyltransferase] S-succinyldihydrolipoyllysine + CO2 (R01700, EC 1.2.4.2). Catalysed by 2-oxoglutarate dehydrogenase E1 component: RR32_03965.
(5) [Dihydrolipoyllysine-residue succinyltransferase] S-succinyldihydrolipoyllysine => Succinyl-CoA + Enzyme N6-(dihydrolipoyl)lysine. Succinyl-CoA + Enzyme N6-(dihydrolipoyl)lysine <=> CoA + [Dihydrolipoyllysine-residue succinyltransferase] S-succinyldihydrolipoyllysine (R02570, EC 2.3.1.61). Catalysed by 2-oxoglutarate dehydrogenase E2 component (dihydrolipoamide succinyltransferase): RR32_03970.
(6) Enzyme N6-(dihydrolipoyl)lysine => Enzyme N6-(lipoyl)lysine. Enzyme N6-(dihydrolipoyl)lysine + NAD+ <=> Enzyme N6-(lipoyl)lysine + NADH + H+ (R07618, EC 1.8.1.4). Catalysed by dihydrolipoyl dehydrogenase: RR32_02730, RR32_03975, RR32_09490.
(7) Succinyl-CoA <=> Succinate. ATP + Succinate + CoA <=> ADP + Orthophosphate + Succinyl-CoA (R00405, EC 6.2.1.5). Catalysed by succinyl-CoA synthetase alpha subunit: RR32_03985; succinyl-CoA synthetase beta subunit: sucC (RR32_03980). Alternatively: Succinyl-CoA + Acetate <=> Acetyl-CoA + Succinate (R10343, EC 2.8.3.18). Catalysed by succinyl-CoA:acetate CoA-transferase: RR32_01375.
(8) Succinate <=> Fumarate. Quinone + Succinate <=> Hydroquinone + Fumarate (R02164, EC 1.3.5.1). Catalysed by succinate dehydrogenase flavoprotein subunit: RR32_03955; succinate dehydrogenase iron-sulfur subunit: sdhB (RR32_03960); succinate dehydrogenase cytochrome b subunit: RR32_03945; succinate dehydrogenase membrane anchor subunit: RR32_03950.
(9) Fumarate <=> (S)-Malate. (S)-Malate <=> Fumarate + H2O (R01082, EC 4.2.1.2). Catalysed by fumarate hydratase, class I: RR32_15635; fumarate hydratase, class II: RR32_07875.
(10) (S)-Malate => Oxaloacetate. (S)-Malate + NAD+ <=> Oxaloacetate + NADH + H+ (R00342, EC 1.1.1.37). Catalysed by malate dehydrogenase: RR32_02485. Alternatively: (S)-Malate + Quinone <=> Oxaloacetate + Hydroquinone (R00361, EC 1.1.5.4). Catalysed by malate dehydrogenase (quinone): RR32_13515.

[Methylcitrate cycle (module M00982, complete in this genome)]
(1) Oxaloacetate + Propanoyl-CoA <=> 2-Methylcitrate. 2-Methylcitrate + CoA <=> Propanoyl-CoA + Oxaloacetate + H2O (R00931, EC 2.3.3.5). Catalysed by 2-methylcitrate synthase: RR32_17655.
(2) 2-Methylcitrate => 2-Methyl-trans-aconitate. 2-Methylcitrate <=> 2-Methyl-trans-aconitate + H2O (R11263, EC 4.2.1.117). Catalysed by 2-methylcitrate dehydratase (2-methyl-trans-aconitate forming): RR32_17650.
(3) 2-Methyl-trans-aconitate <=> (Z)-But-2-ene-1,2,3-tricarboxylate (R11264, EC 5.3.3.-). Catalysed by 2-methylaconitate isomerase: RR32_03690.
(4) (Z)-But-2-ene-1,2,3-tricarboxylate <=> (2S,3R)-3-Hydroxybutane-1,2,3-tricarboxylate. (2S,3R)-3-Hydroxybutane-1,2,3-tricarboxylate <=> (Z)-But-2-ene-1,2,3-tricarboxylate + H2O (R04425, EC 4.2.1.99). Catalysed by aconitate hydratase 2 / 2-methylisocitrate dehydratase: RR32_07205; aconitate hydratase A / 2-methylisocitrate dehydratase: RR32_15380.
(5) (2S,3R)-3-Hydroxybutane-1,2,3-tricarboxylate <=> Succinate. (2S,3R)-3-Hydroxybutane-1,2,3-tricarboxylate <=> Pyruvate + Succinate (R00409, EC 4.1.3.30). Catalysed by isocitrate/methylisocitrate lyase: RR32_13120; methylisocitrate lyase: prpB (RR32_17660).
(6) Succinate <=> Fumarate. Reaction R02164 (RR32_03955, sdhB, RR32_03945, RR32_03950), as in step 8 of module M00009.
(7) Fumarate <=> (S)-Malate. Reaction R01082 (RR32_15635, RR32_07875), as in step 9 of module M00009.
(8) (S)-Malate => Oxaloacetate. Reaction R00342 (RR32_02485), as in step 10 of module M00009. Alternatively: Reaction R00361 (RR32_13515), as in step 10 of module M00009.

[Pentose phosphate pathway, non-oxidative phase, fructose-6P => ribose-5P (module M00007, complete in this genome)]
(1) D-Fructose 6-phosphate + D-Glyceraldehyde 3-phosphate <=> D-Erythrose 4-phosphate + D-Xylulose 5-phosphate (R01067, EC 2.2.1.1). Catalysed by transketolase: RR32_10290.
(2) D-Erythrose 4-phosphate + D-Fructose 6-phosphate <=> Sedoheptulose 7-phosphate + D-Glyceraldehyde 3-phosphate. Sedoheptulose 7-phosphate + D-Glyceraldehyde 3-phosphate <=> D-Erythrose 4-phosphate + D-Fructose 6-phosphate (R08575, EC 2.2.1.2). Catalysed by transaldolase: RR32_07585.
(3) Sedoheptulose 7-phosphate + D-Glyceraldehyde 3-phosphate <=> D-Ribose 5-phosphate + D-Xylulose 5-phosphate (R01641, EC 2.2.1.1). Catalysed by transketolase: RR32_10290.
(4) D-Xylulose 5-phosphate <=> D-Ribulose 5-phosphate. D-Ribulose 5-phosphate <=> D-Xylulose 5-phosphate (R01529, EC 5.1.3.1). Catalysed by ribulose-phosphate 3-epimerase: RR32_14805.
(5) D-Ribulose 5-phosphate <=> D-Ribose 5-phosphate. D-Ribose 5-phosphate <=> D-Ribulose 5-phosphate (R01056, EC 5.3.1.6). Catalysed by ribose 5-phosphate isomerase A: RR32_08280.

[Glyoxylate cycle (module M00012, complete in this genome)]
(1) Acetyl-CoA + Oxaloacetate <=> Citrate. Reaction R00351 (gltA, RR32_17655), as in step 1 of module M00009.
(2) Citrate => cis-Aconitate. Reaction R01325 (RR32_07205, RR32_15380), as in step 2 of module M00009.
(3) cis-Aconitate => Isocitrate. Reaction R01900 (RR32_07205, RR32_15380), as in step 2 of module M00009.
(4) Isocitrate => Glyoxylate. Isocitrate <=> Succinate + Glyoxylate (R00479, EC 4.1.3.1). Catalysed by isocitrate/methylisocitrate lyase: RR32_13120.
(5) Acetyl-CoA + Glyoxylate <=> (S)-Malate. (S)-Malate + CoA <=> Acetyl-CoA + H2O + Glyoxylate (R00472, EC 2.3.3.9). Catalysed by malate synthase: RR32_09985.
(6) (S)-Malate <=> Oxaloacetate. Reaction R00342 (RR32_02485), as in step 10 of module M00009.

[Serine biosynthesis, glycerate-3P => serine (module M00020, complete in this genome)]
(1) 3-Phospho-D-glycerate => 3-Phosphonooxypyruvate. 3-Phospho-D-glycerate + NAD+ <=> 3-Phosphonooxypyruvate + NADH + H+ (R01513, EC 1.1.1.95). Catalysed by D-3-phosphoglycerate dehydrogenase / 2-oxoglutarate reductase: RR32_01820.
(2) 3-Phosphonooxypyruvate => O-Phospho-L-serine. O-Phospho-L-serine + 2-Oxoglutarate <=> 3-Phosphonooxypyruvate + L-Glutamate (R04173, EC 2.6.1.52). Catalysed by phosphoserine aminotransferase: RR32_04700.
(3) O-Phospho-L-serine => L-Serine. O-Phospho-L-serine + H2O <=> L-Serine + Orthophosphate (R00582, EC 3.1.3.3). Catalysed by phosphoserine phosphatase: RR32_00470; phosphoserine / homoserine phosphotransferase: RR32_03525.

[Cysteine biosynthesis, serine => cysteine (module M00021, complete in this genome)]
(1) L-Serine => O-Acetyl-L-serine. L-Serine + Acetyl-CoA <=> O-Acetyl-L-serine + CoA (R00586, EC 2.3.1.30). Catalysed by serine O-acetyltransferase: RR32_10620, RR32_10880.
(2) O-Acetyl-L-serine + Hydrogen sulfide => L-Cysteine. O-Acetyl-L-serine + Hydrogen sulfide <=> L-Cysteine + Acetate (R00897, EC 2.5.1.47). Catalysed by cysteine synthase: RR32_17110.

[Phosphate acetyltransferase-acetate kinase pathway, acetyl-CoA => acetate (module M00579, complete in this genome)]
(1) Acetyl-CoA <=> Acetyl phosphate. Acetyl-CoA + Orthophosphate <=> CoA + Acetyl phosphate (R00230, EC 2.3.1.8). Catalysed by phosphate acetyltransferase: RR32_15630.
(2) Acetyl phosphate <=> Acetate. ATP + Acetate <=> ADP + Acetyl phosphate (R00315, EC 2.7.2.1). Catalysed by acetate kinase: RR32_15625.

[Reductive pentose phosphate cycle (Calvin cycle) (module M00165, partly present)]
(1) CO2 + D-Ribulose 1,5-bisphosphate => 3-Phospho-D-glycerate. Reaction R00024. No gene is listed for this step.
(2) 3-Phospho-D-glycerate <=> 3-Phospho-D-glyceroyl phosphate. ATP + 3-Phospho-D-glycerate <=> ADP + 3-Phospho-D-glyceroyl phosphate (R01512, EC 2.7.2.3). Catalysed by phosphoglycerate kinase: RR32_10170.
(3) 3-Phospho-D-glyceroyl phosphate <=> D-Glyceraldehyde 3-phosphate. D-Glyceraldehyde 3-phosphate + Orthophosphate + NAD+ <=> 3-Phospho-D-glyceroyl phosphate + NADH + H+ (R01061, EC 1.2.1.12). Catalysed by glyceraldehyde 3-phosphate dehydrogenase (phosphorylating): RR32_05120, RR32_12440.
(4) D-Glyceraldehyde 3-phosphate <=> Glycerone phosphate (R01015, EC 5.3.1.1). Catalysed by triosephosphate isomerase (TIM): RR32_16425.
(5) D-Glyceraldehyde 3-phosphate + Glycerone phosphate <=> D-Fructose 1,6-bisphosphate. D-Fructose 1,6-bisphosphate <=> Glycerone phosphate + D-Glyceraldehyde 3-phosphate (R01068, EC 4.1.2.13). Catalysed by fructose-bisphosphate aldolase, class II: RR32_10160.
(6) D-Fructose 1,6-bisphosphate => D-Fructose 6-phosphate. D-Fructose 1,6-bisphosphate + H2O <=> D-Fructose 6-phosphate + Orthophosphate (R00762, EC 3.1.3.11). Catalysed by fructose-1,6-bisphosphatase I: RR32_04800.
(7) D-Fructose 6-phosphate + D-Glyceraldehyde 3-phosphate <=> D-Erythrose 4-phosphate + D-Xylulose 5-phosphate. Reaction R01067 (RR32_10290), as in step 1 of module M00007.
(8) D-Erythrose 4-phosphate + Glycerone phosphate => Sedoheptulose 1,7-bisphosphate. Sedoheptulose 1,7-bisphosphate <=> Glycerone phosphate + D-Erythrose 4-phosphate (R01829, EC 4.1.2.13). Catalysed by fructose-bisphosphate aldolase, class II: RR32_10160.
(9) From the product of step 7: D-Erythrose 4-phosphate + D-Fructose 6-phosphate <=> Sedoheptulose 7-phosphate + D-Glyceraldehyde 3-phosphate. Reaction R08575 (RR32_07585), as in step 2 of module M00007.
(10) From the product of step 8: Sedoheptulose 1,7-bisphosphate => Sedoheptulose 7-phosphate. Reaction R01845. No gene is listed for this step.
(11) Sedoheptulose 7-phosphate + D-Glyceraldehyde 3-phosphate <=> D-Ribose 5-phosphate + D-Xylulose 5-phosphate. Reaction R01641 (RR32_10290), as in step 3 of module M00007.
(12) D-Ribose 5-phosphate <=> D-Ribulose 5-phosphate. Reaction R01056 (RR32_08280), as in step 5 of module M00007.
(13) From the product of step 11: D-Xylulose 5-phosphate <=> D-Ribulose 5-phosphate. Reaction R01529 (RR32_14805), as in step 4 of module M00007.
(14) D-Ribulose 5-phosphate => D-Ribulose 1,5-bisphosphate. Reaction R01523. No gene is listed for this step.

[Pentose phosphate pathway (Pentose phosphate cycle) (module M00004, partly present)]
(1) beta-D-Glucose 6-phosphate => D-Glucono-1,5-lactone 6-phosphate. Reaction R02736 or R10907. No gene is listed for this step.
(2) D-Glucono-1,5-lactone 6-phosphate => 6-Phospho-D-gluconate. D-Glucono-1,5-lactone 6-phosphate + H2O <=> 6-Phospho-D-gluconate (R02035, EC 3.1.1.31). Catalysed by 6-phosphogluconolactonase: RR32_07195.
(3) 6-Phospho-D-gluconate => D-Ribulose 5-phosphate. Reaction R01528 or R10221. No gene is listed for this step.
(4) D-Ribulose 5-phosphate <=> D-Xylulose 5-phosphate. Reaction R01529 (RR32_14805), as in step 4 of module M00007.
(5) From the product of step 3: D-Ribulose 5-phosphate <=> D-Ribose 5-phosphate. Reaction R01056 (RR32_08280), as in step 5 of module M00007.
(6) D-Ribose 5-phosphate + D-Xylulose 5-phosphate <=> Sedoheptulose 7-phosphate + D-Glyceraldehyde 3-phosphate. Reaction R01641 (RR32_10290), as in step 3 of module M00007.
(7) Sedoheptulose 7-phosphate + D-Glyceraldehyde 3-phosphate <=> D-Erythrose 4-phosphate + D-Fructose 6-phosphate. Reaction R08575 (RR32_07585), as in step 2 of module M00007.
(8) D-Erythrose 4-phosphate + D-Xylulose 5-phosphate <=> D-Fructose 6-phosphate + D-Glyceraldehyde 3-phosphate. Reaction R01067 (RR32_10290), as in step 1 of module M00007.
(9) D-Fructose 6-phosphate <=> alpha-D-Glucose 6-phosphate. alpha-D-Glucose 6-phosphate <=> D-Fructose 6-phosphate (R13199, EC 5.3.1.9). Catalysed by glucose-6-phosphate isomerase: RR32_17710.
(10) alpha-D-Glucose 6-phosphate <=> beta-D-Glucose 6-phosphate (R02739, EC 5.3.1.9). Catalysed by glucose-6-phosphate isomerase: RR32_17710.

[Glycolysis (Embden-Meyerhof pathway), glucose => pyruvate (module M00001, partly present)]
(1) alpha-D-Glucose => alpha-D-Glucose 6-phosphate. Reaction R01786 or R02189 or R09085. No gene is listed for this step.
(2) alpha-D-Glucose 6-phosphate <=> D-Fructose 6-phosphate. Reaction R13199 (RR32_17710), as in step 9 of module M00004.
(3) D-Fructose 6-phosphate => D-Fructose 1,6-bisphosphate. Reaction R00756 or R05805. No gene is listed for this step.
(4) D-Fructose 1,6-bisphosphate <=> Glycerone phosphate + D-Glyceraldehyde 3-phosphate. Reaction R01068 (RR32_10160), as in step 5 of module M00165.
(5) Glycerone phosphate <=> D-Glyceraldehyde 3-phosphate. Reaction R01015 (RR32_16425), as in step 4 of module M00165.
(6) D-Glyceraldehyde 3-phosphate <=> 3-Phospho-D-glyceroyl phosphate. Reaction R01061 (RR32_05120, RR32_12440), as in step 3 of module M00165.
(7) 3-Phospho-D-glyceroyl phosphate <=> 3-Phospho-D-glycerate. Reaction R01512 (RR32_10170), as in step 2 of module M00165.
(8) 3-Phospho-D-glycerate <=> 2-Phospho-D-glycerate. 2-Phospho-D-glycerate <=> 3-Phospho-D-glycerate (R01518, EC 5.4.2.12). Catalysed by 2,3-bisphosphoglycerate-independent phosphoglycerate mutase: RR32_16900.
(9) 2-Phospho-D-glycerate <=> Phosphoenolpyruvate. 2-Phospho-D-glycerate <=> Phosphoenolpyruvate + H2O (R00658, EC 4.2.1.11). Catalysed by enolase 1/2/3: eno (RR32_08370).
(10) Phosphoenolpyruvate => Pyruvate. Reaction R00200. No gene is listed for this step.

[Entner-Doudoroff pathway, glucose-6P => glyceraldehyde-3P + pyruvate (module M00008, partly present)]
(1) beta-D-Glucose 6-phosphate => D-Glucono-1,5-lactone 6-phosphate. Reaction R02736. No gene is listed for this step.
(2) D-Glucono-1,5-lactone 6-phosphate => 6-Phospho-D-gluconate. Reaction R02035 (RR32_07195), as in step 2 of module M00004.
(3) 6-Phospho-D-gluconate => 2-Dehydro-3-deoxy-6-phospho-D-gluconate. 6-Phospho-D-gluconate <=> 2-Dehydro-3-deoxy-6-phospho-D-gluconate + H2O (R02036, EC 4.2.1.12). Catalysed by phosphogluconate dehydratase: RR32_15620.
(4) 2-Dehydro-3-deoxy-6-phospho-D-gluconate <=> D-Glyceraldehyde 3-phosphate + Pyruvate (R05605, EC 4.1.2.14). Catalysed by 2-dehydro-3-deoxyphosphogluconate aldolase / (4S)-4-hydroxy-2-oxoglutarate aldolase: RR32_15615.

[C4-dicarboxylic acid cycle, NADP - malic enzyme type (module M00172, partly present)]
(1) Phosphoenolpyruvate => Oxaloacetate. Orthophosphate + Oxaloacetate <=> H2O + Phosphoenolpyruvate + CO2 (R00345, EC 4.1.1.31). Catalysed by phosphoenolpyruvate carboxylase: RR32_00155.
(2) Oxaloacetate <=> (S)-Malate. Reaction R00343. No gene is listed for this step.
(3) (S)-Malate <=> Pyruvate + CO2. (S)-Malate + NADP+ <=> Pyruvate + CO2 + NADPH + H+ (R00216, EC 1.1.1.40). Catalysed by malate dehydrogenase (oxaloacetate-decarboxylating)(NADP+): RR32_05720.
(4) Pyruvate => Phosphoenolpyruvate. Reaction R00206. No gene is listed for this step.

[Further reactions]
Acetyl-CoA => Malonyl-CoA. ATP + Acetyl-CoA + HCO3- <=> ADP + Orthophosphate + Malonyl-CoA (R00742, EC 6.4.1.2). Catalysed by acetyl-CoA carboxylase, biotin carboxylase subunit: RR32_07750; acetyl-CoA carboxylase carboxyl transferase subunit alpha: RR32_15020; acetyl-CoA carboxylase carboxyl transferase subunit beta: RR32_03045; acetyl-CoA carboxylase biotin carboxyl carrier protein: RR32_07755; acetyl-CoA/propionyl-CoA/long-chain acyl-CoA carboxylase, biotin carboxylase, biotin carboxyl carrier protein: RR32_11700.
3-Hydroxypropionyl-CoA => Propenoyl-CoA. 3-Hydroxypropionyl-CoA <=> Propenoyl-CoA + H2O (R03045, EC 4.2.1.17). Catalysed by 3-hydroxyacyl-CoA dehydrogenase / enoyl-CoA hydratase / 3-hydroxybutyryl-CoA epimerase: RR32_03115; 3-hydroxyacyl-CoA dehydrogenase / enoyl-CoA hydratase / 3-hydroxybutyryl-CoA epimerase / enoyl-CoA isomerase: fadB (RR32_16545).
Propanoyl-CoA => (S)-Methylmalonyl-CoA. ATP + Propanoyl-CoA + HCO3- <=> ADP + Orthophosphate + (S)-Methylmalonyl-CoA (R01859, EC 6.4.1.3). Catalysed by acetyl-CoA/propionyl-CoA/long-chain acyl-CoA carboxylase, biotin carboxylase, biotin carboxyl carrier protein: RR32_11700.
Crotonoyl-CoA <=> (S)-3-Hydroxybutanoyl-CoA. (S)-3-Hydroxybutanoyl-CoA <=> Crotonoyl-CoA + H2O (R03026, EC 4.2.1.17). Catalysed by 3-hydroxyacyl-CoA dehydrogenase / enoyl-CoA hydratase / 3-hydroxybutyryl-CoA epimerase: RR32_03115; 3-hydroxyacyl-CoA dehydrogenase / enoyl-CoA hydratase / 3-hydroxybutyryl-CoA epimerase / enoyl-CoA isomerase: fadB.
(S)-3-Hydroxybutanoyl-CoA <=> Acetoacetyl-CoA. (S)-3-Hydroxybutanoyl-CoA + NAD+ <=> Acetoacetyl-CoA + NADH + H+ (R01975, EC 1.1.1.35). Catalysed by 3-hydroxyacyl-CoA dehydrogenase / enoyl-CoA hydratase / 3-hydroxybutyryl-CoA epimerase: RR32_03115; 3-hydroxyacyl-CoA dehydrogenase / enoyl-CoA hydratase / 3-hydroxybutyryl-CoA epimerase / enoyl-CoA isomerase: fadB.
Acetoacetyl-CoA <=> Acetyl-CoA. 2 Acetyl-CoA <=> CoA + Acetoacetyl-CoA (R00238, EC 2.3.1.9). Catalysed by acetyl-CoA C-acetyltransferase: RR32_03120, RR32_03165, RR32_07600, RR32_09355.
Pyruvate => Phosphoenolpyruvate. ATP + Pyruvate + H2O <=> AMP + Phosphoenolpyruvate + Orthophosphate (R00199, EC 2.7.9.2). Catalysed by pyruvate, water dikinase: RR32_07010.
Hydrogen peroxide => Oxygen. 2 Hydrogen peroxide <=> Oxygen + 2 H2O (R00009, EC 1.11.1.6). Catalysed by catalase: katE (RR32_10985).
Glycine => L-Serine. 5,10-Methylenetetrahydrofolate + Glycine + H2O <=> Tetrahydrofolate + L-Serine (R00945, EC 2.1.2.1). Catalysed by glycine hydroxymethyltransferase: glyA (RR32_06075).
Glycine => Ammonia. Glycine + Tetrahydrofolate + NAD+ <=> 5,10-Methylenetetrahydrofolate + Ammonia + CO2 + NADH + H+ (R01221, EC 1.4.1.27). Catalysed by dihydrolipoyl dehydrogenase: RR32_02730, RR32_03975, RR32_09490; glycine cleavage system H protein: RR32_10230.
(S)-Malate <=> Pyruvate. (S)-Malate + NAD+ <=> Pyruvate + CO2 + NADH + H+ (R00214, EC 1.1.1.38). Catalysed by malate dehydrogenase (oxaloacetate-decarboxylating): RR32_17310.
Acetate => Acetyl-CoA. ATP + Acetate + CoA <=> AMP + Diphosphate + Acetyl-CoA (R00235, EC 6.2.1.1). Catalysed by acetyl-CoA synthetase: RR32_00880, RR32_07110, RR32_17505.
10-Formyltetrahydrofolate => 5,10-Methenyltetrahydrofolate. 5,10-Methenyltetrahydrofolate + H2O <=> 10-Formyltetrahydrofolate + H+ (R01655, EC 3.5.4.9). Catalysed by methylenetetrahydrofolate dehydrogenase (NADP+) / methenyltetrahydrofolate cyclohydrolase: RR32_04140.
5,10-Methenyltetrahydrofolate => 5,10-Methylenetetrahydrofolate. 5,10-Methylenetetrahydrofolate + NADP+ <=> 5,10-Methenyltetrahydrofolate + NADPH (R01220, EC 1.5.1.5). Catalysed by methylenetetrahydrofolate dehydrogenase (NADP+) / methenyltetrahydrofolate cyclohydrolase: RR32_04140.
5,10-Methylenetetrahydrofolate => 5-Methyltetrahydrofolate. 5-Methyltetrahydrofolate + NAD+ <=> 5,10-Methylenetetrahydrofolate + NADH + H+ (R07168, EC 1.5.1.54). Catalysed by methylenetetrahydrofolate reductase (NADH): RR32_05735, RR32_08895.
Propanoyl-CoA => Propenoyl-CoA. Electron-transferring flavoprotein + Propanoyl-CoA <=> Reduced electron-transferring flavoprotein + Propenoyl-CoA (R04432, EC 1.3.8.1). Catalysed by butyryl-CoA dehydrogenase: RR32_17500.
3-Oxopropanoate => Acetyl-CoA. 3-Oxopropanoate + CoA + NAD+ <=> Acetyl-CoA + CO2 + NADH + H+ (R00705, EC 1.2.1.18, 1.2.1.27). Catalysed by malonate-semialdehyde dehydrogenase (acetylating) / methylmalonate-semialdehyde dehydrogenase: RR32_06485, RR32_17515.
3-Oxopropanoate => Acetyl-CoA. 3-Oxopropanoate + CoA + NADP+ <=> Acetyl-CoA + CO2 + NADPH + H+ (R00706, EC 1.2.1.18). Catalysed by malonate-semialdehyde dehydrogenase (acetylating) / methylmalonate-semialdehyde dehydrogenase: RR32_06485, RR32_17515.
Dihydrolipoylprotein => Lipoylprotein. Dihydrolipoylprotein + NAD+ <=> Lipoylprotein + NADH + H+ (R03815, EC 1.8.1.4). Catalysed by dihydrolipoyl dehydrogenase: RR32_02730, RR32_03975, RR32_09490.
D-Ribose 5-phosphate <=> 5-Phospho-alpha-D-ribose 1-diphosphate. ATP + D-Ribose 5-phosphate <=> AMP + 5-Phospho-alpha-D-ribose 1-diphosphate (R01049, EC 2.7.6.1). Catalysed by ribose-phosphate pyrophosphokinase: RR32_08880, RR32_14050.
2-Oxoglutarate <=> L-Glutamate. L-Glutamate + NADP+ + H2O <=> 2-Oxoglutarate + Ammonia + NADPH + H+ (R00248, EC 1.4.1.3). Catalysed by glutamate dehydrogenase (NAD(P)+): RR32_01910.
Pyruvate => Acetyl-CoA. Pyruvate + CoA + NAD+ <=> Acetyl-CoA + CO2 + NADH + H+ (R00209, EC 1.2.1.104). Catalysed by pyruvate dehydrogenase E1 component: aceE (RR32_00785); dihydrolipoyl dehydrogenase: RR32_02730, RR32_03975, RR32_09490; pyruvate dehydrogenase E2 component (dihydrolipoyllysine-residue acetyltransferase): RR32_00790, RR32_09495.
Butanoyl-CoA => Crotonoyl-CoA. Butanoyl-CoA + FAD <=> FADH2 + Crotonoyl-CoA (R01175, EC 1.3.8.1). Catalysed by butyryl-CoA dehydrogenase: RR32_17500.
(S)-3-Hydroxybutanoyl-CoA <=> Acetoacetyl-CoA. (S)-3-Hydroxybutanoyl-CoA + NADP+ <=> Acetoacetyl-CoA + NADPH + H+ (R01976, EC 1.1.1.157). Catalysed by 3-hydroxybutyryl-CoA dehydrogenase: RR32_11150, RR32_11345.
D-Glyceraldehyde 3-phosphate => 3-Phospho-D-glycerate. D-Glyceraldehyde 3-phosphate + NADP+ + H2O <=> 3-Phospho-D-glycerate + NADPH + H+ (R01058, EC 1.2.1.9). Catalysed by glyceraldehyde-3-phosphate dehydrogenase (NADP+): RR32_15600.
2-Oxoglutarate => Succinyl-CoA. 2-Oxoglutarate + CoA + NAD+ <=> Succinyl-CoA + CO2 + NADH + H+ (R08549, EC 1.2.1.105). Catalysed by 2-oxoglutarate dehydrogenase E1 component: RR32_03965; dihydrolipoyl dehydrogenase: RR32_02730, RR32_03975, RR32_09490; 2-oxoglutarate dehydrogenase E2 component (dihydrolipoamide succinyltransferase): RR32_03970.
alpha-D-Glucose 6-phosphate <=> beta-D-Fructose 6-phosphate (R02740, EC 5.3.1.9). Catalysed by glucose-6-phosphate isomerase: RR32_17710.
L-Serine => Ammonia + Pyruvate. L-Serine <=> Pyruvate + Ammonia (R00220, EC 4.3.1.17, 4.3.1.19). Catalysed by L-serine dehydratase: RR32_11390; threonine dehydratase: RR32_03435, RR32_08275.
D-Gluconic acid => 6-Phospho-D-gluconate. ATP + D-Gluconic acid <=> ADP + 6-Phospho-D-gluconate (R01737, EC 2.7.1.12). Catalysed by gluconokinase: RR32_15605.
Formaldehyde => Formate. S-Formylglutathione + H2O <=> Formate + Glutathione (R00527, EC 3.1.2.12). Catalysed by S-formylglutathione hydrolase: RR32_14815, RR32_18305.
Formaldehyde => Formate. S-(Hydroxymethyl)glutathione + NAD+ <=> S-Formylglutathione + NADH + H+ (R06983, EC 1.1.1.284). Catalysed by S-(hydroxymethyl)glutathione dehydrogenase / alcohol dehydrogenase: RR32_09050, RR32_18300.

[Modules complete in this genome]
Serine biosynthesis, glycerate-3P => serine (M00020)
Cysteine biosynthesis, serine => cysteine (M00021)
Citrate cycle, first carbon oxidation, oxaloacetate => 2-oxoglutarate (M00010)
Citrate cycle, second carbon oxidation, 2-oxoglutarate => oxaloacetate (M00011)
Glyoxylate cycle (M00012)
PRPP biosynthesis, ribose-5P => PRPP (M00005)
Pentose phosphate pathway, non-oxidative phase, fructose-6P => ribose-5P (M00007)
Citrate cycle (TCA cycle, Krebs cycle) (M00009)
Phosphate acetyltransferase-acetate kinase pathway, acetyl-CoA => acetate (M00579)
CAM (Crassulacean acid metabolism), dark (M00168)
Pyruvate oxidation, pyruvate => acetyl-CoA (M00307)
Methylcitrate cycle (M00982)
